One subsystem of SRR9274816.asm1 (Gibbons-Lab/2021_microbiome_course_data), a genome-scale metabolic model of an organism or community that the file does not name: 8 reactions and 4 genes.
The model file names no subsystems; reactions are grouped by the subsystem or pathway that their identifiers have in BiGG, VMH, KEGG or MetaCyc, so a group may be only a fragment of its pathway.

1. Acetyl-CoA C-acyltransferase (hexanoyl-CoA) (r), EC 2.3.1.9
   Acetyl-CoA + Hexanoyl-CoA (n-C6:0CoA) <-> 3-Oxooctanoyl-CoA + CoA  (cytosol)

2. Acetyl-CoA carboxylase, EC 6.4.1.2
   Acetyl-CoA + ATP + Bicarbonate -> ADP + H+ + Malonyl CoA + Phosphate  (cytosol)
   Genes: k141_49_83 or k141_49_84 or (k141_49_83 and k141_49_84)

3. Malonyl-CoA-ACP transacylase, EC 2.3.1.-, 2.3.1.0, 2.3.1.39, 2.3.1.85, 2.3.1.86
   Acyl carrier protein + Malonyl CoA <-> CoA + Malonyl-[acyl-carrier protein]  (cytosol)
   Genes: k141_49_85 or (k141_15_1 and k141_49_85)

4. Acyl-CoA dehydrogenase (decanoyl-CoA), EC 1.3.99.3
   Decanoyl-CoA (n-C10:0CoA) + FAD <-> Trans-Dec-2-enoyl-CoA + FADH2  (cytosol)

5. Acyl-CoA dehydrogenase (tetradecanoyl-CoA), EC 1.3.3.6, 1.3.8.7, 1.3.8.8, 1.3.8.9, 1.3.99.-, 1.3.99.3
   FAD + Tetradecanoyl-CoA (n-C14:0CoA) <-> FADH2 + Trans-Tetradec-2-enoyl-CoA  (cytosol)

6. 3-cis-2-trans-enoyl-CoA isomerase, EC 5.3.3.8
   Tetradecenoyl-CoA (n-C14:1CoA) <-> Trans-Tetradec-2-enoyl-CoA  (cytosol)

7. Acyl-CoA dehydrogenase (hexadecanoyl-CoA), EC 1.3.3.6, 1.3.8.7, 1.3.8.8, 1.3.8.9, 1.3.99.-, 1.3.99.3
   FAD + Palmitoyl-CoA (n-C16:0CoA) <-> FADH2 + Trans-Hexadec-2-enoyl-CoA  (cytosol)

8. 3-cis-2-trans-enoyl-CoA isomerase, EC 5.3.3.8
   Hexadecenoyl-CoA (n-C16:1CoA) <-> Trans-Hexadec-2-enoyl-CoA  (cytosol)

Genes: k141_49_83, k141_49_84, k141_49_85, k141_15_1

Subsystem: Membrane Lipid Metabolism